One subsystem of 2420309.3 (emmamglass/Bacterial_Pathogens_GENRE_Database), a genome-scale metabolic model of Streptococcus sp. FDAARGOS_521: 10 reactions and 8 genes.
The model file names no subsystems; reactions are grouped by the subsystem or pathway that their identifiers have in BiGG, VMH, KEGG or MetaCyc, so a group may be only a fragment of its pathway.
Gene identifiers with a prefix, such as sag:SAG1685, appear to be sequence matches in KEGG and can belong to other species.

1. CoA:apo-[acyl-carrier-protein] pantetheinephosphotransferase, EC 2.7.8.-, 2.7.8.7
   apo-ACP + CoA ⇌ Adenosine 3-5-bisphosphate + ACP  (cytosol)
   Genes: sag:SAG1685

2. (R)-Pantoate:NADP+ 2-oxidoreductase, EC 1.1.1.169
   Pantoate + NADP ⇌ 2-Dehydropantoate + NADPH + H+  (cytosol)
   Genes: sag:SAG1351

3. Acetolactate Synthase, EC 2.2.1.6
   2 Pyruvate + H+ → ALCTT + CO2  (cytosol)
   Genes: sag:SAG1192

4. ATP:pantothenate 4'-phosphotransferase, EC 2.7.1.33, 2.7.1.34
   Pantetheine + ATP ⇌ Phosphopantetheine + ADP + H+  (cytosol)
   Genes: sag:SAG0951

5. Pantetheine-Phosphate Adenylyltransferase, EC 2.7.7.3
   Phosphopantetheine + ATP → Dephospho-CoA + PPi  (cytosol)
   Genes: sag:SAG0454

6. Dephospho-Coa Kinase, EC 2.7.1.24
   ATP + Dephospho-CoA → ADP + CoA + H+  (cytosol)
   Genes: sag:SAG1488

7. ATP:pantothenate 4'-phosphotransferase, EC 2.7.1.33
   PAN + ATP ⇌ 4-phosphopantothenate + ADP + H+  (cytosol)
   Genes: sag:SAG0951

8. (R)-4'-Phosphopantothenate:L-Cysteine Ligase, EC 6.3.2.5
   4-phosphopantothenate + CTP + L-Cysteine → PPi + CMP + 2 H+ + (R)-4'-Phosphopantothenoyl-L-cysteine  (cytosol)
   Genes: sak:SAK_1152

9. ATP:pantothenate 4'-phosphotransferase, EC 2.7.1.33
   N-Pantothenoylcysteine + ATP ⇌ (R)-4'-Phosphopantothenoyl-L-cysteine + ADP + H+  (cytosol)
   Genes: sag:SAG0951

10. N-[(R)-4'-Phosphopantothenoyl]-L-cysteine carboxy-lyase, EC 4.1.1.36
   (R)-4'-Phosphopantothenoyl-L-cysteine + H+ → CO2 + Phosphopantetheine  (cytosol)
   Genes: sag:SAG1064

Genes: sag:SAG1685, sag:SAG1351, sag:SAG1192, sag:SAG0454, sag:SAG0951, sag:SAG1064, sag:SAG1488, sak:SAK_1152

Subsystem: Pantothenate and CoA biosynthesis